# Cardiolipin Biosynthesis CL(14:0/15:0/i-16:0/i-16:0) (SMP0199578, PW201271)

Organism: Homo sapiens
Category: Metabolite Pathway / Metabolic

## Description
Cardiolipin (CL) is an important component of the inner mitochondrial membrane where it constitutes about 20% of the total lipid composition. It is essential for the optimal function of numerous enzymes that are involved in mitochondrial energy metabolism (Wikipedia). Cardiolipin biosynthesis occurs mainly in the mitochondria, but there also exists an alternative synthesis route for CDP-diacylglycerol that takes place in the endoplasmic reticulum. This second route may supplement this pathway. All membrane-localized enzymes are coloured dark green in the image. First, dihydroxyacetone phosphate (or glycerone phosphate) from glycolysis is used by the cytosolic enzyme glycerol-3-phosphate dehydrogenase [NAD(+)] to synthesize sn-glycerol 3-phosphate. Second, the mitochondrial outer membrane enzyme glycerol-3-phosphate acyltransferase esterifies an acyl-group to the sn-1 position of sn-glycerol 3-phosphate to form 1-acyl-sn-glycerol 3-phosphate (lysophosphatidic acid or LPA). Third, the enzyme 1-acyl-sn-glycerol-3-phosphate acyltransferase converts LPA into phosphatidic acid (PA or 1,2-diacyl-sn-glycerol 3-phosphate) by esterifying an acyl-group to the sn-2 position of the glycerol backbone. PA is then transferred to the inner mitochondrial membrane to continue cardiolipin synthesis. Fourth, magnesium-dependent phosphatidate cytidylyltransferase catalyzes the conversion of PA into CDP-diacylglycerol. Fifth, CDP-diacylglycerol--glycerol-3-phosphate 3-phosphatidyltransferase synthesizes phosphatidylglycerophosphate (PGP). Sixth, phosphatidylglycerophosphatase and protein-tyrosine phosphatase dephosphorylates PGP to form phosphatidylglycerol (PG). Last, cardiolipin synthase catalyzes the synthesis of cardiolipin by transferring a phosphatidyl group from a second CDP-diacylglycerol to PG. It requires a divalent metal cation cofactor.

## Proteins
Glycerol-3-phosphate dehydrogenase [NAD(+)], cytoplasmic (GPD1, P21695); 1-Acyl-sn-glycerol-3-phosphate acyltransferase epsilon (AGPAT5, Q9NUQ2); Phosphatidate cytidylyltransferase 2 (CDS2, O95674); CDP-diacylglycerol--glycerol-3-phosphate 3-phosphatidyltransferase, mitochondrial (PGS1, Q32NB8); Phosphatidylglycerophosphatase and protein-tyrosine phosphatase 1 (PTPMT1, Q8WUK0); Cardiolipin synthase (CRLS1, Q9UJA2); Glycerol-3-phosphate acyltransferase

## Genes in the diagram
GPAM

## Metabolites
CDP-DG(14:0/15:0); CDP-DG(i-16:0/i-16:0); Coenzyme A; Cytidine monophosphate; Cytidine triphosphate; Dihydroxyacetone phosphate; Glycerol 3-phosphate; Hydrogen Ion; LysoPA(14:0/0:0); NAD; NADH; PA(14:0/15:0); Pentadecanoyl-CoA; PG(16:0/16:0); PGP(14:0/15:0); Phosphate; Pyrophosphate; Tetradecanoyl-CoA ; Water

## Reactions among these elements
1. Dihydroxyacetone phosphate + NADH => Glycerol 3-phosphate + NAD; enzyme: Glycerol-3-phosphate dehydrogenase [NAD(+)], cytoplasmic (GPD1)
2. CDP-DG(14:0/15:0) + Glycerol 3-phosphate => PGP(14:0/15:0) + Cytidine monophosphate; enzyme: CDP-diacylglycerol--glycerol-3-phosphate 3-phosphatidyltransferase, mitochondrial
3. Tetradecanoyl-CoA  + Glycerol 3-phosphate => Coenzyme A + LysoPA(14:0/0:0); enzyme: Glycerol-3-phosphate acyltransferase (GPAM), glycerol-3-phosphate acyltransferase
4. LysoPA(14:0/0:0) + Pentadecanoyl-CoA => Coenzyme A + PA(14:0/15:0); enzyme: 1-Acyl-sn-glycerol-3-phosphate acyltransferase epsilon

## References
PMID 16678169, PMID 21173190, PMID 22409430, PMID 18238778, PMID 24549054, PMID 7772607, PMID 14702039, PMID 17974005